One subsystem of Path2Models BMID000000141311, a genome-scale metabolic model of Treponema pallidum subsp. pallidum (strain SS14): 1 reaction and 1 gene.
The model assigns no subsystems; reactions are grouped by the KEGG pathway of their KEGG reaction, so a group may be only a fragment of its pathway. Arrows are two-way because the pipeline did not curate directions.

reaction | equation | compartment | EC | gene rule | PMID
Palmitate:CoA ligase (AMP-forming) | diphosphate(3-) + AMP + palmitoyl-CoA ⇌ palmitate + CoA + ATP | intracellular | 6.2.1.12, 6.2.1.3 | TPASS_0145 | -

Subsystem: Fatty acid degradation